Miscellaneous in Homo sapiens (part 5 of 6)
Subsystem of Male whole body metabolic reconstruction, Harvetta. (Digital-Metabolic-Twin-Centre/gpuGEM), a genome-scale metabolic model of Homo sapiens. It holds 1193 reactions and 108 genes.

770. Carboxypeptidase A (Ovary_RE2273E)
   H2O + Neuromedin N ⇌ L-Leucine + Neuromedin N (1-4)  (extracellular space)
   Genes: CPA1 or CPA2 or CPA6 or CPA5

771. Peptidyl-Dipeptidase A (Ovary_RE2445E)
   H2O + N-Acetyl-Seryl-Aspartyl-Lysyl-Proline ⇌ N-Acetyl-Seryl-Aspartate + Lysyl-Proline  (extracellular space)
   Genes: ACE or ACE2

772. Fldact (Ovary_FldAct)
   Formaldehyde + Tetrahydrofolic acid → H2O + "5,10-Methylene-THF"  (cytosol)

773. ATP:(R)-Glycerate 3-Phosphotransferase Ec:2.7.1.31 (Ovary_r0339)
   ATP + Glyceric acid → Hydrogen Ion + ADP + (2R)-2-Hydroxy-3-(phosphonatooxy)propanoate  (cytosol)
   Genes: GLYCTK

774. R Group Phosphotase 1 (Uterus_R_group_phosphotase_1), EC 3.1.6.8
   ATP + CoA + R Total → AMP + Pyrophosphate + R Total Coenzyme A  (cytosol)

775. R Group Phosphotase 2 (Uterus_R_group_phosphotase_2)
   ATP + CoA + R Total 2 Position → AMP + Pyrophosphate + R Total 2 Coenzyme A  (cytosol)

776. R Group Phosphotase 3 (Uterus_R_group_phosphotase_3)
   ATP + CoA + R Total 3 Position → AMP + Pyrophosphate + R Total 3 Coenzyme A  (cytosol)

777. "Catalase A, Peroxisomal" (Uterus_CATp), EC 1.11.1.21, 1.11.1.6
   2 Hydrogen peroxide → Oxygen + 2 H2O  (compartment x)
   Genes: CAT

778. Decaprenyl Synthase (Uterus_DPPS), EC 2.5.1.91
   7 Isopentenyl pyrophosphate + Farnesyl pyrophosphate → 7 Pyrophosphate + All Trans Decaprenyl Diphosphate  (cytosol)

779. Carboxylic Acid Dissociation (Uterus_H2CO3Dm), EC 4.2.1.1
   H2O + CO2 → Hydrogen Ion + Hydrogen carbonate  (mitochondrion)
   Genes: CA5A or CA5B

780. Oxalosuccinate:NADP+ Oxidoreductase (Decarboxylating) (Uterus_r0083), EC 1.1.1.42
   Hydrogen Ion + Oxalosuccinic acid → Oxoglutaric acid + CO2  (mitochondrion)
   Genes: (IDH3G and IDH3B and IDH3A) or IDH1 or IDH2

781. Ec:1.1.1.42 (Uterus_r0425)
   NAD + Isocitric acid ⇌ Hydrogen Ion + NADH + Oxalosuccinic acid  (mitochondrion)
   Genes: (IDH3G and IDH3B and IDH3A) or IDH1 or IDH2

782. Inorganic Triphosphatase (Uterus_PPA2), EC 3.6.1.25
   H2O + Triphosphate → Hydrogen Ion + Phosphate + Pyrophosphate  (cytosol)

783. "Steroyl Coenzyme A, Hydrogen-Donor:Oxygen Oxidoreductase Polyunsaturated Fatty Acid Biosynthesis" (Uterus_r0510)
   Oxygen + 2 Hydrogen Ion + Palmityl-CoA + 2 Ferrocytochrome B5 → 2 H2O + Palmitoleyl CoA + 2 Ferricytochrome B5  (cytosol)
   Genes: SCD or SCD5

784. NADH:Ferricytochrome-B5 Oxidoreductase (Uterus_r0023)
   NADH + 2 Ferricytochrome B5 → Hydrogen Ion + NAD + 2 Ferrocytochrome B5  (cytosol)
   Genes: CYB5R3 or CYB5R1 or CYB5R2

785. "Steroyl Coenzyme A, Hydrogen-Donor:Oxygen Oxidoreductase Polyunsaturated Fatty Acid Biosynthesis" (Uterus_r0511)
   Oxygen + 2 Hydrogen Ion + Stearoyl-CoA + 2 Ferrocytochrome B5 → 2 H2O + Oleoyl-CoA + 2 Ferricytochrome B5  (cytosol)
   Genes: SCD or SCD5

786. CTP:D-Tagatose 6-Phosphate 1-Phosphotransferase (Uterus_r0610)
   Cytidine triphosphate + D-Tagatose 6-phosphate ⇌ Hydrogen Ion + CDP + "D-Tagatose 1,6-bisphosphate"  (cytosol)
   Genes: PFKL

787. ITP:D-Tagatose 6-Phosphate 1-Phosphotransferase (Uterus_r0611)
   Inosine triphosphate + D-Tagatose 6-phosphate ⇌ Hydrogen Ion + IDP + "D-Tagatose 1,6-bisphosphate"  (cytosol)
   Genes: PFKL

788. NADPH:Quinone Reductase (Uterus_RE2526C)
   Hydrogen Ion + NADPH + "5,6-Dihydroxyindole" ⇌ NADP + Leukoaminochrome  (cytosol)

789. Carboxylic Acid Dissociation (Uterus_H2CO3D), EC 4.2.1.1
   H2O + CO2 ⇌ Hydrogen Ion + Hydrogen carbonate  (cytosol)
   Genes: CA5A or CA5B

790. Propanoate:Coa Ligase (AMP-Forming) Ec:6.2.1.1 Ec:6.2.1.17 (Uterus_r0318)
   Hydrogen Ion + ATP + Propionic acid → Pyrophosphate + Propinol adenylate  (cytosol)
   Genes: ACSS3 or ACSS2 or ACSS1

791. Propinol Adenylate:Coa Ligase (AMP-Forming) Ec:6.2.1.17 Ec:6.2.1.1 (Uterus_r0220)
   CoA + Propinol adenylate → Hydrogen Ion + AMP + Propionyl-CoA  (cytosol)
   Genes: ACSS3 or ACSS2 or ACSS1

792. Oxaloacetate Decarboxylase (Uterus_OAADC), EC 1.1.1.38, 1.1.1.40, 4.1.1.-, 4.1.1.3
   Hydrogen Ion + Oxalacetic acid → Pyruvic acid + CO2  (cytosol)

793. Citrate Hydro-Lyase (Uterus_r0317)
   Citric acid ⇌ H2O + cis-Aconitic acid  (mitochondrion)
   Genes: ACO2 or ACO1

794. Isocitrate:NADP+ Oxidoreductase (Decarboxylating) (Uterus_r0423), EC 1.1.1.42
   NADP + Isocitric acid → Hydrogen Ion + NADPH + Oxalosuccinic acid  (mitochondrion)
   Genes: IDH1 or IDH2

795. Isocitrate Hydro-Lyase (Uterus_r0426)
   Isocitric acid → H2O + cis-Aconitic acid  (mitochondrion)
   Genes: ACO2 or ACO1

796. "2-Amino-4-Hydroxy-6- (Erythro-1, 2, 3-Trihydroxypropyl) Dihydropteridine Triphosphate Phosphohydrolase (Alkaline Optimum)" (Uterus_r0707), EC 3.1.3.1
   3 H2O + Dihydroneopterin triphosphate ⇌ 2 Hydrogen Ion + 3 Phosphate + "7,8-Dihydroneopterin"  (extracellular space)
   Genes: ALPL

797. Fe (II):Oxygen Oxidoreductase (Uterus_r0016), EC 1.16.3.1
   4 Hydrogen Ion + 4 Fe2+ + Oxygen → 2 H2O + 4 Fe3+  (extracellular space)
   Genes: CP or (FTL and FTH1 and CP) or (FTMT)

798. Carbonic Acid Hydro-Lyase (Uterus_r1418), EC 4.2.1.1
   Hydrogen Ion + Hydrogen carbonate ⇌ H2O + CO2  (extracellular space)
   Genes: CA12 or CA2 or CA9 or CA14 or CA6 or CA1 or CA4 or CA7 or CA8 or CA13

799. 3-Hydroxy-2-Methylpropanoyl Coenzyme A Hydrolase (Uterus_r0779)
   H2O + 3-Hydroxyisobutyryl Coenzyme A → Hydrogen Ion + CoA + (S)-3-Hydroxyisobutyric acid  (mitochondrion)
   Genes: HIBCH

800. Spontaneous Reaction (Uterus_r0795)
   H2O + Thiosulfate → 2 Hydrogen Ion + Sulfate + Hydrogen sulfide  (cytosol)

801. Methylsterol Monooxygenase (Uterus_r1134)
   2 Oxygen + Hydrogen Ion + NADPH + "4,4-Dimethyl-5a-cholesta-8,24-dien-3-b-ol" → 2 H2O + NADP + "4a-Carboxy-4b-methyl-5a-cholesta-8,24-dien-3b-ol"  (endoplasmic reticulum)

802. Peptidyl-Dipeptidase A (Uterus_RE2445E)
   H2O + N-Acetyl-Seryl-Aspartyl-Lysyl-Proline ⇌ N-Acetyl-Seryl-Aspartate + Lysyl-Proline  (extracellular space)
   Genes: ACE or ACE2

803. ATP:(R)-Glycerate 3-Phosphotransferase Ec:2.7.1.31 (Uterus_r0339)
   ATP + Glyceric acid → Hydrogen Ion + ADP + (2R)-2-Hydroxy-3-(phosphonatooxy)propanoate  (cytosol)
   Genes: GLYCTK

804. R Group Phosphotase 1 (Breast_R_group_phosphotase_1), EC 3.1.6.8
   ATP + CoA + R Total → AMP + Pyrophosphate + R Total Coenzyme A  (cytosol)

805. R Group Phosphotase 2 (Breast_R_group_phosphotase_2)
   ATP + CoA + R Total 2 Position → AMP + Pyrophosphate + R Total 2 Coenzyme A  (cytosol)

806. R Group Phosphotase 3 (Breast_R_group_phosphotase_3)
   ATP + CoA + R Total 3 Position → AMP + Pyrophosphate + R Total 3 Coenzyme A  (cytosol)

807. "Catalase A, Peroxisomal" (Breast_CATp), EC 1.11.1.21, 1.11.1.6
   2 Hydrogen peroxide → Oxygen + 2 H2O  (compartment x)
   Genes: CAT

808. Decaprenyl Synthase (Breast_DPPS), EC 2.5.1.91
   7 Isopentenyl pyrophosphate + Farnesyl pyrophosphate → 7 Pyrophosphate + All Trans Decaprenyl Diphosphate  (cytosol)

809. Carboxylic Acid Dissociation (Breast_H2CO3Dm), EC 4.2.1.1
   H2O + CO2 → Hydrogen Ion + Hydrogen carbonate  (mitochondrion)
   Genes: CA5A or CA5B

810. Oxalosuccinate:NADP+ Oxidoreductase (Decarboxylating) (Breast_r0083), EC 1.1.1.42
   Hydrogen Ion + Oxalosuccinic acid → Oxoglutaric acid + CO2  (mitochondrion)
   Genes: (IDH3G and IDH3B and IDH3A) or IDH1 or IDH2

811. Ec:1.1.1.42 (Breast_r0425)
   NAD + Isocitric acid ⇌ Hydrogen Ion + NADH + Oxalosuccinic acid  (mitochondrion)
   Genes: (IDH3G and IDH3B and IDH3A) or IDH1 or IDH2

812. Propanoate:Coa Ligase (AMP-Forming) (Breast_r0319)
   Hydrogen Ion + ATP + Propionic acid → Pyrophosphate + Propinol adenylate  (mitochondrion)
   Genes: ACSS3 or ACSS2 or ACSS1

813. Propinol Adenylate:Coa Ligase (AMP-Forming) (Breast_r0221), EC 6.2.1.17
   CoA + Propinol adenylate → Hydrogen Ion + Propionyl-CoA + AMP  (mitochondrion)
   Genes: ACSS3 or ACSS2 or ACSS1

814. Inorganic Triphosphatase (Breast_PPA2), EC 3.6.1.25
   H2O + Triphosphate → Hydrogen Ion + Phosphate + Pyrophosphate  (cytosol)

815. "Steroyl Coenzyme A, Hydrogen-Donor:Oxygen Oxidoreductase Polyunsaturated Fatty Acid Biosynthesis" (Breast_r0510)
   Oxygen + 2 Hydrogen Ion + Palmityl-CoA + 2 Ferrocytochrome B5 → 2 H2O + Palmitoleyl CoA + 2 Ferricytochrome B5  (cytosol)
   Genes: SCD or SCD5

816. NADH:Ferricytochrome-B5 Oxidoreductase (Breast_r0023)
   NADH + 2 Ferricytochrome B5 → Hydrogen Ion + NAD + 2 Ferrocytochrome B5  (cytosol)
   Genes: CYB5R3 or CYB5R1 or CYB5R2

817. "Steroyl Coenzyme A, Hydrogen-Donor:Oxygen Oxidoreductase Polyunsaturated Fatty Acid Biosynthesis" (Breast_r0511)
   Oxygen + 2 Hydrogen Ion + Stearoyl-CoA + 2 Ferrocytochrome B5 → 2 H2O + Oleoyl-CoA + 2 Ferricytochrome B5  (cytosol)
   Genes: SCD or SCD5

818. CTP:D-Tagatose 6-Phosphate 1-Phosphotransferase (Breast_r0610)
   Cytidine triphosphate + D-Tagatose 6-phosphate ⇌ Hydrogen Ion + CDP + "D-Tagatose 1,6-bisphosphate"  (cytosol)
   Genes: PFKL

819. ITP:D-Tagatose 6-Phosphate 1-Phosphotransferase (Breast_r0611)
   Inosine triphosphate + D-Tagatose 6-phosphate ⇌ Hydrogen Ion + IDP + "D-Tagatose 1,6-bisphosphate"  (cytosol)
   Genes: PFKL

820. Alcohol Dehydrogenase (NADP+) (Breast_RE0383C), EC 1.1.1.2
   NADP + Gulonic acid ⇌ Hydrogen Ion + NADPH + D-Glucuronic acid  (cytosol)
   Genes: AKR1A1

821. NADPH:Quinone Reductase (Breast_RE2526C)
   Hydrogen Ion + NADPH + "5,6-Dihydroxyindole" ⇌ NADP + Leukoaminochrome  (cytosol)

822. Carboxylic Acid Dissociation (Breast_H2CO3D), EC 4.2.1.1
   H2O + CO2 ⇌ Hydrogen Ion + Hydrogen carbonate  (cytosol)
   Genes: CA5A or CA5B

823. Propanoate:Coa Ligase (AMP-Forming) Ec:6.2.1.1 Ec:6.2.1.17 (Breast_r0318)
   Hydrogen Ion + ATP + Propionic acid → Pyrophosphate + Propinol adenylate  (cytosol)
   Genes: ACSS3 or ACSS2 or ACSS1

824. Propinol Adenylate:Coa Ligase (AMP-Forming) Ec:6.2.1.17 Ec:6.2.1.1 (Breast_r0220)
   CoA + Propinol adenylate → Hydrogen Ion + AMP + Propionyl-CoA  (cytosol)
   Genes: ACSS3 or ACSS2 or ACSS1

825. D-Glyceraldehyde:NAD+ Oxidoreductase Ec:1.2.1.3 (Breast_r0392)
   H2O + NAD + Glyceraldehyde ⇌ 2 Hydrogen Ion + NADH + Glyceric acid  (cytosol)
   Genes: ALDH3A2 or ALDH2 or ALDH1B1 or ALDH9A1 or ALDH7A1

826. ATP:(R)-Glycerate 3-Phosphotransferase Ec:2.7.1.31 (Breast_r0339)
   ATP + Glyceric acid → Hydrogen Ion + ADP + (2R)-2-Hydroxy-3-(phosphonatooxy)propanoate  (cytosol)
   Genes: GLYCTK

827. "Inorganic Diphosphatase, Endoplasmic Reticulum" (Breast_PPAer), EC 3.6.1.1
   H2O + Pyrophosphate → Hydrogen Ion + 2 Phosphate  (endoplasmic reticulum)
   Genes: G6PC1 or G6PC3 or G6PC2

828. Methylsterol Monooxygenase (Breast_r1134)
   2 Oxygen + Hydrogen Ion + NADPH + "4,4-Dimethyl-5a-cholesta-8,24-dien-3-b-ol" → 2 H2O + NADP + "4a-Carboxy-4b-methyl-5a-cholesta-8,24-dien-3b-ol"  (endoplasmic reticulum)

829. Glycerone Phosphate Phosphohydrolase (Alkaline Optimum) (Breast_r0242), EC 3.1.3.-, 3.1.3.1, 3.1.3.2
   H2O + Dihydroxyacetone phosphate ⇌ Phosphate + Dihydroxyacetone  (extracellular space)
   Genes: ALPL

830. Citrate Hydro-Lyase (Breast_r0317)
   Citric acid ⇌ H2O + cis-Aconitic acid  (mitochondrion)
   Genes: ACO2 or ACO1

831. ATP:Sedoheptulose 7-Phosphate 1-Phosphotransferase (Breast_r0408)
   ATP + D-Sedoheptulose 7-phosphate → Hydrogen Ion + ADP + "Sedoheptulose 1,7-bisphosphate"  (cytosol)
   Genes: PFKL

832. "Sedoheptulose 1, 7-Bisphosphate D-Glyceraldehyde-3-Phosphate-Lyase Carbon Fixation" (Breast_r0407)
   "Sedoheptulose 1,7-bisphosphate" ⇌ Dihydroxyacetone phosphate + D-Erythrose 4-phosphate  (cytosol)
   Genes: ALDOC or ALDOB or ALDOA

833. Isocitrate:NADP+ Oxidoreductase (Decarboxylating) (Breast_r0423), EC 1.1.1.42
   NADP + Isocitric acid → Hydrogen Ion + NADPH + Oxalosuccinic acid  (mitochondrion)
   Genes: IDH1 or IDH2

834. Isocitrate Hydro-Lyase (Breast_r0426)
   Isocitric acid → H2O + cis-Aconitic acid  (mitochondrion)
   Genes: ACO2 or ACO1

835. 3-Hydroxy-2-Methylpropanoyl Coenzyme A Hydrolase (Breast_r0779)
   H2O + 3-Hydroxyisobutyryl Coenzyme A → Hydrogen Ion + CoA + (S)-3-Hydroxyisobutyric acid  (mitochondrion)
   Genes: HIBCH

836. Spontaneous Reaction (Breast_r0795)
   H2O + Thiosulfate → 2 Hydrogen Ion + Sulfate + Hydrogen sulfide  (cytosol)

837. "2',3'-Cyclic-Nucleotide 3'-Phosphodiesterase" (Breast_RE1860E), EC 3.1.4.16
   H2O + "Uridine 2',3'-cyclic phosphate " ⇌ Hydrogen Ion + 3'-UMP  (extracellular space)
   Genes: CNP

838. Fe (II):Oxygen Oxidoreductase (Breast_r0016), EC 1.16.3.1
   4 Hydrogen Ion + 4 Fe2+ + Oxygen → 2 H2O + 4 Fe3+  (extracellular space)
   Genes: CP or (FTL and FTH1 and CP) or (FTMT)

839. Carbonic Acid Hydro-Lyase (Breast_r1418), EC 4.2.1.1
   Hydrogen Ion + Hydrogen carbonate ⇌ H2O + CO2  (extracellular space)
   Genes: CA12 or CA2 or CA9 or CA14 or CA6 or CA1 or CA4 or CA7 or CA8 or CA13

840. Chymase (Breast_RE2269E)
   2 H2O + Kinetensin ⇌ L-Leucine + L-Phenylalanine + Kinetensin 1-7  (extracellular space)
   Genes: CMA1

841. Carboxypeptidase A (Breast_RE2270E)
   H2O + Kinetensin ⇌ L-Leucine + Kinetensin 1-8  (extracellular space)
   Genes: CPA1 or CPA2 or CPA6 or CPA5

842. Fldact (Breast_FldAct)
   Formaldehyde + Tetrahydrofolic acid → H2O + "5,10-Methylene-THF"  (cytosol)

843. R Group Phosphotase 1 (Cervix_R_group_phosphotase_1), EC 3.1.6.8
   ATP + CoA + R Total → AMP + Pyrophosphate + R Total Coenzyme A  (cytosol)

844. R Group Phosphotase 2 (Cervix_R_group_phosphotase_2)
   ATP + CoA + R Total 2 Position → AMP + Pyrophosphate + R Total 2 Coenzyme A  (cytosol)

845. "Catalase A, Peroxisomal" (Cervix_CATp), EC 1.11.1.21, 1.11.1.6
   2 Hydrogen peroxide → Oxygen + 2 H2O  (compartment x)
   Genes: CAT

846. Decaprenyl Synthase (Cervix_DPPS), EC 2.5.1.91
   7 Isopentenyl pyrophosphate + Farnesyl pyrophosphate → 7 Pyrophosphate + All Trans Decaprenyl Diphosphate  (cytosol)

847. Carboxylic Acid Dissociation (Cervix_H2CO3Dm), EC 4.2.1.1
   H2O + CO2 → Hydrogen Ion + Hydrogen carbonate  (mitochondrion)
   Genes: CA5A or CA5B

848. Ec:1.1.1.42 (Cervix_r0425)
   NAD + Isocitric acid ⇌ Hydrogen Ion + NADH + Oxalosuccinic acid  (mitochondrion)
   Genes: (IDH3G and IDH3B and IDH3A) or IDH1 or IDH2

849. Inorganic Triphosphatase (Cervix_PPA2), EC 3.6.1.25
   H2O + Triphosphate → Hydrogen Ion + Phosphate + Pyrophosphate  (cytosol)

850. "Steroyl Coenzyme A, Hydrogen-Donor:Oxygen Oxidoreductase Polyunsaturated Fatty Acid Biosynthesis" (Cervix_r0511)
   Oxygen + 2 Hydrogen Ion + Stearoyl-CoA + 2 Ferrocytochrome B5 → 2 H2O + Oleoyl-CoA + 2 Ferricytochrome B5  (cytosol)
   Genes: SCD or SCD5

851. NADH:Ferricytochrome-B5 Oxidoreductase (Cervix_r0023)
   NADH + 2 Ferricytochrome B5 → Hydrogen Ion + NAD + 2 Ferrocytochrome B5  (cytosol)
   Genes: CYB5R3 or CYB5R1 or CYB5R2

852. NADPH:Quinone Reductase (Cervix_RE2526C)
   Hydrogen Ion + NADPH + "5,6-Dihydroxyindole" ⇌ NADP + Leukoaminochrome  (cytosol)

853. Carboxylic Acid Dissociation (Cervix_H2CO3D), EC 4.2.1.1
   H2O + CO2 ⇌ Hydrogen Ion + Hydrogen carbonate  (cytosol)
   Genes: CA5A or CA5B

854. UTP:Sedoheptulose 7-Phosphate 1-Phosphotransferase (Cervix_r0409)
   Uridine triphosphate + D-Sedoheptulose 7-phosphate ⇌ Hydrogen Ion + Uridine 5'-diphosphate + "Sedoheptulose 1,7-bisphosphate"  (cytosol)
   Genes: PFKL

855. "Sedoheptulose 1, 7-Bisphosphate D-Glyceraldehyde-3-Phosphate-Lyase Carbon Fixation" (Cervix_r0407)
   "Sedoheptulose 1,7-bisphosphate" ⇌ Dihydroxyacetone phosphate + D-Erythrose 4-phosphate  (cytosol)
   Genes: ALDOC or ALDOB or ALDOA

856. CTP:D-Tagatose 6-Phosphate 1-Phosphotransferase (Cervix_r0610)
   Cytidine triphosphate + D-Tagatose 6-phosphate ⇌ Hydrogen Ion + CDP + "D-Tagatose 1,6-bisphosphate"  (cytosol)
   Genes: PFKL

857. ITP:D-Tagatose 6-Phosphate 1-Phosphotransferase (Cervix_r0611)
   Inosine triphosphate + D-Tagatose 6-phosphate ⇌ Hydrogen Ion + IDP + "D-Tagatose 1,6-bisphosphate"  (cytosol)
   Genes: PFKL

858. D-Glyceraldehyde:NAD+ Oxidoreductase Ec:1.2.1.3 (Cervix_r0392)
   H2O + NAD + Glyceraldehyde ⇌ 2 Hydrogen Ion + NADH + Glyceric acid  (cytosol)
   Genes: ALDH3A2 or ALDH2 or ALDH1B1 or ALDH9A1 or ALDH7A1

859. ATP:(R)-Glycerate 3-Phosphotransferase Ec:2.7.1.31 (Cervix_r0339)
   ATP + Glyceric acid → Hydrogen Ion + ADP + (2R)-2-Hydroxy-3-(phosphonatooxy)propanoate  (cytosol)
   Genes: GLYCTK

860. "Inorganic Diphosphatase, Endoplasmic Reticulum" (Cervix_PPAer), EC 3.6.1.1
   H2O + Pyrophosphate → Hydrogen Ion + 2 Phosphate  (endoplasmic reticulum)
   Genes: G6PC1 or G6PC3 or G6PC2

861. Methylsterol Monooxygenase (Cervix_r1134)
   2 Oxygen + Hydrogen Ion + NADPH + "4,4-Dimethyl-5a-cholesta-8,24-dien-3-b-ol" → 2 H2O + NADP + "4a-Carboxy-4b-methyl-5a-cholesta-8,24-dien-3b-ol"  (endoplasmic reticulum)

862. "Inorganic Diphosphatase, Nuclear" (Cervix_PPAn), EC 3.6.1.1
   H2O + Pyrophosphate → Hydrogen Ion + 2 Phosphate  (nucleus)

863. Peroxidase (Multiple Substrates) (Cervix_PRDX), EC 1.11.1.21, 1.11.1.6, 1.11.1.7
   Hydrogen peroxide + Methanol → 2 H2O + Formaldehyde  (cytosol)
   Genes: EPX or PRDX6

864. Citrate Hydro-Lyase (Cervix_r0317)
   Citric acid ⇌ H2O + cis-Aconitic acid  (mitochondrion)
   Genes: ACO2 or ACO1

865. Isocitrate:NADP+ Oxidoreductase (Decarboxylating) (Cervix_r0423), EC 1.1.1.42
   NADP + Isocitric acid → Hydrogen Ion + NADPH + Oxalosuccinic acid  (mitochondrion)
   Genes: IDH1 or IDH2

866. Isocitrate Hydro-Lyase (Cervix_r0426)
   Isocitric acid → H2O + cis-Aconitic acid  (mitochondrion)
   Genes: ACO2 or ACO1

867. Galactosylglycerol Galactohydrolase (Cervix_r0627), EC 3.2.1.22
   H2O + Galactosylglycerol ⇌ D-Galactose + Glycerol  (extracellular space)
   Genes: GLA

868. 3-Hydroxy-2-Methylpropanoyl Coenzyme A Hydrolase (Cervix_r0779)
   H2O + 3-Hydroxyisobutyryl Coenzyme A → Hydrogen Ion + CoA + (S)-3-Hydroxyisobutyric acid  (mitochondrion)
   Genes: HIBCH

869. Spontaneous Reaction (Cervix_r0795)
   H2O + Thiosulfate → 2 Hydrogen Ion + Sulfate + Hydrogen sulfide  (cytosol)

870. Carbonic Acid Hydro-Lyase (Cervix_r1418), EC 4.2.1.1
   Hydrogen Ion + Hydrogen carbonate ⇌ H2O + CO2  (extracellular space)
   Genes: CA12 or CA2 or CA9 or CA14 or CA6 or CA1 or CA4 or CA7 or CA8 or CA13

871. Carboxypeptidase A (Cervix_RE2273E)
   H2O + Neuromedin N ⇌ L-Leucine + Neuromedin N (1-4)  (extracellular space)
   Genes: CPA1 or CPA2 or CPA6 or CPA5

872. Peptidyl-Dipeptidase A (Cervix_RE2445E)
   H2O + N-Acetyl-Seryl-Aspartyl-Lysyl-Proline ⇌ N-Acetyl-Seryl-Aspartate + Lysyl-Proline  (extracellular space)
   Genes: ACE or ACE2

873. R Group Phosphotase 1 (Bcells_R_group_phosphotase_1), EC 3.1.6.8
   ATP + CoA + R Total → AMP + Pyrophosphate + R Total Coenzyme A  (cytosol)

874. R Group Phosphotase 2 (Bcells_R_group_phosphotase_2)
   ATP + CoA + R Total 2 Position → AMP + Pyrophosphate + R Total 2 Coenzyme A  (cytosol)

875. R Group Phosphotase 3 (Bcells_R_group_phosphotase_3)
   ATP + CoA + R Total 3 Position → AMP + Pyrophosphate + R Total 3 Coenzyme A  (cytosol)

876. Decaprenyl Synthase (Bcells_DPPS), EC 2.5.1.91
   7 Isopentenyl pyrophosphate + Farnesyl pyrophosphate → 7 Pyrophosphate + All Trans Decaprenyl Diphosphate  (cytosol)

877. Carboxylic Acid Dissociation (Bcells_H2CO3Dm), EC 4.2.1.1
   H2O + CO2 → Hydrogen Ion + Hydrogen carbonate  (mitochondrion)
   Genes: CA5A or CA5B

878. Ec:1.1.1.42 (Bcells_r0425)
   NAD + Isocitric acid ⇌ Hydrogen Ion + NADH + Oxalosuccinic acid  (mitochondrion)
   Genes: (IDH3G and IDH3B and IDH3A) or IDH1 or IDH2

879. Peroxidase (Multiple Substrates) (Bcells_PRDXl), EC 1.11.1.21, 1.11.1.6, 1.11.1.7
   Hydrogen peroxide + Methanol → 2 H2O + Formaldehyde  (compartment l)
   Genes: MPO

880. Citrate Hydro-Lyase (Bcells_r0317)
   Citric acid ⇌ H2O + cis-Aconitic acid  (mitochondrion)
   Genes: ACO2 or ACO1

881. Isocitrate:NADP+ Oxidoreductase (Decarboxylating) (Bcells_r0423), EC 1.1.1.42
   NADP + Isocitric acid → Hydrogen Ion + NADPH + Oxalosuccinic acid  (mitochondrion)
   Genes: IDH1 or IDH2

882. Isocitrate Hydro-Lyase (Bcells_r0426)
   Isocitric acid → H2O + cis-Aconitic acid  (mitochondrion)
   Genes: ACO2 or ACO1

883. 4-Nitrophenyl Phosphate Phosphohydrolase Gamma-Hexachlorocyclohexane Degradation (Bcells_r0587)
   4-Nitrophenol + Phosphate ⇌ H2O + 4-Nitrophenyl-Phosphate  (extracellular space)
   Genes: ALPL

884. CTP:D-Tagatose 6-Phosphate 1-Phosphotransferase (Bcells_r0610)
   Cytidine triphosphate + D-Tagatose 6-phosphate ⇌ Hydrogen Ion + CDP + "D-Tagatose 1,6-bisphosphate"  (cytosol)
   Genes: PFKL

885. ITP:D-Tagatose 6-Phosphate 1-Phosphotransferase (Bcells_r0611)
   Inosine triphosphate + D-Tagatose 6-phosphate ⇌ Hydrogen Ion + IDP + "D-Tagatose 1,6-bisphosphate"  (cytosol)
   Genes: PFKL

886. Acetate:Coa Ligase (AMP-Forming) (Bcells_r0097), EC 6.2.1.1
   Hydrogen Ion + ATP + Acetic acid → Pyrophosphate + Acetyl adenylate  (cytosol)
   Genes: ACSS2 or ACSS1

887. Acetyl Adenylate:Coa Ligase (AMP-Forming) (Bcells_r0068), EC 6.2.1.1
   CoA + Acetyl adenylate → Hydrogen Ion + Acetyl-CoA + AMP  (cytosol)
   Genes: ACSS2 or ACSS1

888. "Steroyl Coenzyme A, Hydrogen-Donor:Oxygen Oxidoreductase Polyunsaturated Fatty Acid Biosynthesis" (Bcells_r0511)
   Oxygen + 2 Hydrogen Ion + Stearoyl-CoA + 2 Ferrocytochrome B5 → 2 H2O + Oleoyl-CoA + 2 Ferricytochrome B5  (cytosol)
   Genes: SCD or SCD5

889. NADH:Ferricytochrome-B5 Oxidoreductase (Bcells_r0023)
   NADH + 2 Ferricytochrome B5 → Hydrogen Ion + NAD + 2 Ferrocytochrome B5  (cytosol)
   Genes: CYB5R3 or CYB5R1 or CYB5R2

890. Carboxylic Acid Dissociation (Bcells_H2CO3D), EC 4.2.1.1
   H2O + CO2 ⇌ Hydrogen Ion + Hydrogen carbonate  (cytosol)
   Genes: CA5A or CA5B

891. Alcohol Dehydrogenase (Methanol) (Bcells_ALCD1), EC 1.1.1.244
   NAD + Methanol ⇌ Hydrogen Ion + NADH + Formaldehyde  (cytosol)
   Genes: ADH1A or ADH7 or ADH6 or (ADH1B and ADH1A) or (ADH1B and ADH1C) or ADH5 or ADH4 or (ADH1C and ADH1A) or ADH1B or ADHFE1 or PTGR3 or ADH1C or PTGR3

892. Fldact (Bcells_FldAct)
   Formaldehyde + Tetrahydrofolic acid → H2O + "5,10-Methylene-THF"  (cytosol)

893. Oxaloacetate Decarboxylase (Bcells_OAADC), EC 1.1.1.38, 1.1.1.40, 4.1.1.-, 4.1.1.3
   Hydrogen Ion + Oxalacetic acid → Pyruvic acid + CO2  (cytosol)

894. Galactosylglycerol Galactohydrolase (Bcells_r0627), EC 3.2.1.22
   H2O + Galactosylglycerol ⇌ D-Galactose + Glycerol  (extracellular space)
   Genes: GLA

895. 3-Hydroxy-2-Methylpropanoyl Coenzyme A Hydrolase (Bcells_r0779)
   H2O + 3-Hydroxyisobutyryl Coenzyme A → Hydrogen Ion + CoA + (S)-3-Hydroxyisobutyric acid  (mitochondrion)
   Genes: HIBCH

896. Methylsterol Monooxygenase (Bcells_r1134)
   2 Oxygen + Hydrogen Ion + NADPH + "4,4-Dimethyl-5a-cholesta-8,24-dien-3-b-ol" → 2 H2O + NADP + "4a-Carboxy-4b-methyl-5a-cholesta-8,24-dien-3b-ol"  (endoplasmic reticulum)

897. Hydroxysteroid (17-Beta) Dehydrogenase 7 (Bcells_r1135)
   3 Hydrogen Ion + NADP + 3-Keto-4-methylzymosterol ⇌ NADPH + 4a-Methylzymosterol  (endoplasmic reticulum)
   Genes: HSD17B7

898. Carbonic Acid Hydro-Lyase (Bcells_r1418), EC 4.2.1.1
   Hydrogen Ion + Hydrogen carbonate ⇌ H2O + CO2  (extracellular space)
   Genes: CA12 or CA2 or CA9 or CA14 or CA6 or CA1 or CA4 or CA7 or CA8 or CA13

899. Carboxypeptidase A (Bcells_RE2270E)
   H2O + Kinetensin ⇌ L-Leucine + Kinetensin 1-8  (extracellular space)
   Genes: CPA1 or CPA2 or CPA6 or CPA5

900. Carboxypeptidase A (Bcells_RE2273E)
   H2O + Neuromedin N ⇌ L-Leucine + Neuromedin N (1-4)  (extracellular space)
   Genes: CPA1 or CPA2 or CPA6 or CPA5

901. R Group Phosphotase 1 (CD4Tcells_R_group_phosphotase_1), EC 3.1.6.8
   ATP + CoA + R Total → AMP + Pyrophosphate + R Total Coenzyme A  (cytosol)

902. R Group Phosphotase 2 (CD4Tcells_R_group_phosphotase_2)
   ATP + CoA + R Total 2 Position → AMP + Pyrophosphate + R Total 2 Coenzyme A  (cytosol)

903. R Group Phosphotase 3 (CD4Tcells_R_group_phosphotase_3)
   ATP + CoA + R Total 3 Position → AMP + Pyrophosphate + R Total 3 Coenzyme A  (cytosol)

904. Decaprenyl Synthase (CD4Tcells_DPPS), EC 2.5.1.91
   7 Isopentenyl pyrophosphate + Farnesyl pyrophosphate → 7 Pyrophosphate + All Trans Decaprenyl Diphosphate  (cytosol)

905. Carboxylic Acid Dissociation (CD4Tcells_H2CO3Dm), EC 4.2.1.1
   H2O + CO2 → Hydrogen Ion + Hydrogen carbonate  (mitochondrion)
   Genes: CA5A or CA5B

906. Ec:1.1.1.42 (CD4Tcells_r0425)
   NAD + Isocitric acid ⇌ Hydrogen Ion + NADH + Oxalosuccinic acid  (mitochondrion)
   Genes: (IDH3G and IDH3B and IDH3A) or IDH1 or IDH2

907. "Inorganic Diphosphatase, Nuclear" (CD4Tcells_PPAn), EC 3.6.1.1
   H2O + Pyrophosphate → Hydrogen Ion + 2 Phosphate  (nucleus)

908. Peroxidase (Multiple Substrates) (CD4Tcells_PRDX), EC 1.11.1.21, 1.11.1.6, 1.11.1.7
   Hydrogen peroxide + Methanol → 2 H2O + Formaldehyde  (cytosol)
   Genes: EPX or PRDX6

909. Fldact (CD4Tcells_FldAct)
   Formaldehyde + Tetrahydrofolic acid → H2O + "5,10-Methylene-THF"  (cytosol)

910. Alcohol Dehydrogenase (Methanol) (CD4Tcells_ALCD1), EC 1.1.1.244
   NAD + Methanol ⇌ Hydrogen Ion + NADH + Formaldehyde  (cytosol)
   Genes: ADH1A or ADH7 or ADH6 or (ADH1B and ADH1A) or (ADH1B and ADH1C) or ADH5 or ADH4 or (ADH1C and ADH1A) or ADH1B or ADHFE1 or PTGR3 or ADH1C or PTGR3

911. Acetate:Coa Ligase (AMP-Forming) (CD4Tcells_r0097), EC 6.2.1.1
   Hydrogen Ion + ATP + Acetic acid → Pyrophosphate + Acetyl adenylate  (cytosol)
   Genes: ACSS2 or ACSS1

912. Acetyl Adenylate:Coa Ligase (AMP-Forming) (CD4Tcells_r0068), EC 6.2.1.1
   CoA + Acetyl adenylate → Hydrogen Ion + Acetyl-CoA + AMP  (cytosol)
   Genes: ACSS2 or ACSS1

913. "Steroyl Coenzyme A, Hydrogen-Donor:Oxygen Oxidoreductase Polyunsaturated Fatty Acid Biosynthesis" (CD4Tcells_r0510)
   Oxygen + 2 Hydrogen Ion + Palmityl-CoA + 2 Ferrocytochrome B5 → 2 H2O + Palmitoleyl CoA + 2 Ferricytochrome B5  (cytosol)
   Genes: SCD or SCD5

914. NADH:Ferricytochrome-B5 Oxidoreductase (CD4Tcells_r0023)
   NADH + 2 Ferricytochrome B5 → Hydrogen Ion + NAD + 2 Ferrocytochrome B5  (cytosol)
   Genes: CYB5R3 or CYB5R1 or CYB5R2

915. "Steroyl Coenzyme A, Hydrogen-Donor:Oxygen Oxidoreductase Polyunsaturated Fatty Acid Biosynthesis" (CD4Tcells_r0511)
   Oxygen + 2 Hydrogen Ion + Stearoyl-CoA + 2 Ferrocytochrome B5 → 2 H2O + Oleoyl-CoA + 2 Ferricytochrome B5  (cytosol)
   Genes: SCD or SCD5

916. CTP:D-Tagatose 6-Phosphate 1-Phosphotransferase (CD4Tcells_r0610)
   Cytidine triphosphate + D-Tagatose 6-phosphate ⇌ Hydrogen Ion + CDP + "D-Tagatose 1,6-bisphosphate"  (cytosol)
   Genes: PFKL

917. ITP:D-Tagatose 6-Phosphate 1-Phosphotransferase (CD4Tcells_r0611)
   Inosine triphosphate + D-Tagatose 6-phosphate ⇌ Hydrogen Ion + IDP + "D-Tagatose 1,6-bisphosphate"  (cytosol)
   Genes: PFKL

918. NADPH:Quinone Reductase (CD4Tcells_RE2526C)
   Hydrogen Ion + NADPH + "5,6-Dihydroxyindole" ⇌ NADP + Leukoaminochrome  (cytosol)

919. Carboxylic Acid Dissociation (CD4Tcells_H2CO3D), EC 4.2.1.1
   H2O + CO2 ⇌ Hydrogen Ion + Hydrogen carbonate  (cytosol)
   Genes: CA5A or CA5B

920. Citrate Hydro-Lyase (CD4Tcells_r0317)
   Citric acid ⇌ H2O + cis-Aconitic acid  (mitochondrion)
   Genes: ACO2 or ACO1

921. Isocitrate:NADP+ Oxidoreductase (Decarboxylating) (CD4Tcells_r0423), EC 1.1.1.42
   NADP + Isocitric acid → Hydrogen Ion + NADPH + Oxalosuccinic acid  (mitochondrion)
   Genes: IDH1 or IDH2

922. Isocitrate Hydro-Lyase (CD4Tcells_r0426)
   Isocitric acid → H2O + cis-Aconitic acid  (mitochondrion)
   Genes: ACO2 or ACO1

923. Galactosylglycerol Galactohydrolase (CD4Tcells_r0627), EC 3.2.1.22
   H2O + Galactosylglycerol ⇌ D-Galactose + Glycerol  (extracellular space)
   Genes: GLA

924. "(S)-Methylmalonate Semialdehyde:NAD+ Oxidoreductase Valine, Leucine And Isoleucine Degradation" (CD4Tcells_r0642), EC 1.2.1.3
   H2O + NAD + 2-Methyl-3-oxopropanoic acid → 2 Hydrogen Ion + NADH + Methylmalonic acid  (cytosol)
   Genes: ALDH3A2 or ALDH2 or ALDH1B1 or ALDH9A1 or ALDH7A1

925. "2-Amino-4-Hydroxy-6- (Erythro-1, 2, 3-Trihydroxypropyl) Dihydropteridine Triphosphate Phosphohydrolase (Alkaline Optimum)" (CD4Tcells_r0707), EC 3.1.3.1
   3 H2O + Dihydroneopterin triphosphate ⇌ 2 Hydrogen Ion + 3 Phosphate + "7,8-Dihydroneopterin"  (extracellular space)
   Genes: ALPL

926. Carbonic Acid Hydro-Lyase (CD4Tcells_r1418), EC 4.2.1.1
   Hydrogen Ion + Hydrogen carbonate ⇌ H2O + CO2  (extracellular space)
   Genes: CA12 or CA2 or CA9 or CA14 or CA6 or CA1 or CA4 or CA7 or CA8 or CA13

927. Carboxypeptidase A (CD4Tcells_RE2270E)
   H2O + Kinetensin ⇌ L-Leucine + Kinetensin 1-8  (extracellular space)
   Genes: CPA1 or CPA2 or CPA6 or CPA5

928. Carboxypeptidase A (CD4Tcells_RE2273E)
   H2O + Neuromedin N ⇌ L-Leucine + Neuromedin N (1-4)  (extracellular space)
   Genes: CPA1 or CPA2 or CPA6 or CPA5

929. Peptidyl-Dipeptidase A (CD4Tcells_RE2445E)
   H2O + N-Acetyl-Seryl-Aspartyl-Lysyl-Proline ⇌ N-Acetyl-Seryl-Aspartate + Lysyl-Proline  (extracellular space)
   Genes: ACE or ACE2

930. R Group Phosphotase 1 (Nkcells_R_group_phosphotase_1), EC 3.1.6.8
   ATP + CoA + R Total → AMP + Pyrophosphate + R Total Coenzyme A  (cytosol)

931. R Group Phosphotase 3 (Nkcells_R_group_phosphotase_3)
   ATP + CoA + R Total 3 Position → AMP + Pyrophosphate + R Total 3 Coenzyme A  (cytosol)

932. Decaprenyl Synthase (Nkcells_DPPS), EC 2.5.1.91
   7 Isopentenyl pyrophosphate + Farnesyl pyrophosphate → 7 Pyrophosphate + All Trans Decaprenyl Diphosphate  (cytosol)

933. Carboxylic Acid Dissociation (Nkcells_H2CO3Dm), EC 4.2.1.1
   H2O + CO2 → Hydrogen Ion + Hydrogen carbonate  (mitochondrion)
   Genes: CA5A or CA5B

934. Ec:1.1.1.42 (Nkcells_r0425)
   NAD + Isocitric acid ⇌ Hydrogen Ion + NADH + Oxalosuccinic acid  (mitochondrion)
   Genes: (IDH3G and IDH3B and IDH3A) or IDH1 or IDH2

935. "Inorganic Diphosphatase, Endoplasmic Reticulum" (Nkcells_PPAer), EC 3.6.1.1
   H2O + Pyrophosphate → Hydrogen Ion + 2 Phosphate  (endoplasmic reticulum)
   Genes: G6PC1 or G6PC3 or G6PC2

936. Methylsterol Monooxygenase (Nkcells_r1134)
   2 Oxygen + Hydrogen Ion + NADPH + "4,4-Dimethyl-5a-cholesta-8,24-dien-3-b-ol" → 2 H2O + NADP + "4a-Carboxy-4b-methyl-5a-cholesta-8,24-dien-3b-ol"  (endoplasmic reticulum)

937. Hydroxysteroid (17-Beta) Dehydrogenase 7 (Nkcells_r1135)
   3 Hydrogen Ion + NADP + 3-Keto-4-methylzymosterol ⇌ NADPH + 4a-Methylzymosterol  (endoplasmic reticulum)
   Genes: HSD17B7

938. Peroxidase (Multiple Substrates) (Nkcells_PRDXl), EC 1.11.1.21, 1.11.1.6, 1.11.1.7
   Hydrogen peroxide + Methanol → 2 H2O + Formaldehyde  (compartment l)
   Genes: MPO

939. Fe (II):Oxygen Oxidoreductase (Nkcells_r0016), EC 1.16.3.1
   4 Hydrogen Ion + 4 Fe2+ + Oxygen → 2 H2O + 4 Fe3+  (extracellular space)
   Genes: CP or (FTL and FTH1 and CP) or (FTMT)

940. Citrate Hydro-Lyase (Nkcells_r0317)
   Citric acid ⇌ H2O + cis-Aconitic acid  (mitochondrion)
   Genes: ACO2 or ACO1

941. Isocitrate:NADP+ Oxidoreductase (Decarboxylating) (Nkcells_r0423), EC 1.1.1.42
   NADP + Isocitric acid → Hydrogen Ion + NADPH + Oxalosuccinic acid  (mitochondrion)
   Genes: IDH1 or IDH2

942. Isocitrate Hydro-Lyase (Nkcells_r0426)
   Isocitric acid → H2O + cis-Aconitic acid  (mitochondrion)
   Genes: ACO2 or ACO1

943. Uroporphyrinogen I Carboxy-Lyase (Nkcells_r0774)
   4 Hydrogen Ion + Uroporphyrinogen I ⇌ Coproporphyrinogen I + 4 CO2  (extracellular space)
   Genes: UROD

944. Carbonic Acid Hydro-Lyase (Nkcells_r1418), EC 4.2.1.1
   Hydrogen Ion + Hydrogen carbonate ⇌ H2O + CO2  (extracellular space)
   Genes: CA12 or CA2 or CA9 or CA14 or CA6 or CA1 or CA4 or CA7 or CA8 or CA13

945. Carboxylic Acid Dissociation (Nkcells_H2CO3D), EC 4.2.1.1
   H2O + CO2 ⇌ Hydrogen Ion + Hydrogen carbonate  (cytosol)
   Genes: CA5A or CA5B

946. Alcohol Dehydrogenase (NADP+) (Nkcells_RE0383C), EC 1.1.1.2
   NADP + Gulonic acid ⇌ Hydrogen Ion + NADPH + D-Glucuronic acid  (cytosol)
   Genes: AKR1A1

947. R Group Phosphotase 1 (Monocyte_R_group_phosphotase_1), EC 3.1.6.8
   ATP + CoA + R Total → AMP + Pyrophosphate + R Total Coenzyme A  (cytosol)

948. R Group Phosphotase 3 (Monocyte_R_group_phosphotase_3)
   ATP + CoA + R Total 3 Position → AMP + Pyrophosphate + R Total 3 Coenzyme A  (cytosol)

949. Carboxylic Acid Dissociation (Monocyte_H2CO3Dm), EC 4.2.1.1
   H2O + CO2 → Hydrogen Ion + Hydrogen carbonate  (mitochondrion)
   Genes: CA5A or CA5B

950. Oxalosuccinate:NADP+ Oxidoreductase (Decarboxylating) (Monocyte_r0083), EC 1.1.1.42
   Hydrogen Ion + Oxalosuccinic acid → Oxoglutaric acid + CO2  (mitochondrion)
   Genes: (IDH3G and IDH3B and IDH3A) or IDH1 or IDH2

951. Ec:1.1.1.42 (Monocyte_r0425)
   NAD + Isocitric acid ⇌ Hydrogen Ion + NADH + Oxalosuccinic acid  (mitochondrion)
   Genes: (IDH3G and IDH3B and IDH3A) or IDH1 or IDH2

952. Peroxidase (Multiple Substrates) (Monocyte_PRDX), EC 1.11.1.21, 1.11.1.6, 1.11.1.7
   Hydrogen peroxide + Methanol → 2 H2O + Formaldehyde  (cytosol)
   Genes: EPX or PRDX6

953. Alcohol Dehydrogenase (Methanol) (Monocyte_ALCD1), EC 1.1.1.244
   NAD + Methanol ⇌ Hydrogen Ion + NADH + Formaldehyde  (cytosol)
   Genes: ADH1A or ADH7 or ADH6 or (ADH1B and ADH1A) or (ADH1B and ADH1C) or ADH5 or ADH4 or (ADH1C and ADH1A) or ADH1B or ADHFE1 or PTGR3 or ADH1C or PTGR3

954. "Steroyl Coenzyme A, Hydrogen-Donor:Oxygen Oxidoreductase Polyunsaturated Fatty Acid Biosynthesis" (Monocyte_r0511)
   Oxygen + 2 Hydrogen Ion + Stearoyl-CoA + 2 Ferrocytochrome B5 → 2 H2O + Oleoyl-CoA + 2 Ferricytochrome B5  (cytosol)
   Genes: SCD or SCD5

955. NADH:Ferricytochrome-B5 Oxidoreductase (Monocyte_r0023)
   NADH + 2 Ferricytochrome B5 → Hydrogen Ion + NAD + 2 Ferrocytochrome B5  (cytosol)
   Genes: CYB5R3 or CYB5R1 or CYB5R2

956. Carboxylic Acid Dissociation (Monocyte_H2CO3D), EC 4.2.1.1
   H2O + CO2 ⇌ Hydrogen Ion + Hydrogen carbonate  (cytosol)
   Genes: CA5A or CA5B

957. Peroxidase (Multiple Substrates) (Monocyte_PRDXl), EC 1.11.1.21, 1.11.1.6, 1.11.1.7
   Hydrogen peroxide + Methanol → 2 H2O + Formaldehyde  (compartment l)
   Genes: MPO

958. Fe (II):Oxygen Oxidoreductase (Monocyte_r0016), EC 1.16.3.1
   4 Hydrogen Ion + 4 Fe2+ + Oxygen → 2 H2O + 4 Fe3+  (extracellular space)
   Genes: CP or (FTL and FTH1 and CP) or (FTMT)

959. Citrate Hydro-Lyase (Monocyte_r0317)
   Citric acid ⇌ H2O + cis-Aconitic acid  (mitochondrion)
   Genes: ACO2 or ACO1

960. Isocitrate:NADP+ Oxidoreductase (Decarboxylating) (Monocyte_r0423), EC 1.1.1.42
   NADP + Isocitric acid → Hydrogen Ion + NADPH + Oxalosuccinic acid  (mitochondrion)
   Genes: IDH1 or IDH2

961. Isocitrate Hydro-Lyase (Monocyte_r0426)
   Isocitric acid → H2O + cis-Aconitic acid  (mitochondrion)
   Genes: ACO2 or ACO1

962. Galactosylglycerol Galactohydrolase (Monocyte_r0627), EC 3.2.1.22
   H2O + Galactosylglycerol ⇌ D-Galactose + Glycerol  (extracellular space)
   Genes: GLA

963. Spontaneous Reaction (Monocyte_r0795)
   H2O + Thiosulfate → 2 Hydrogen Ion + Sulfate + Hydrogen sulfide  (cytosol)

964. Carbonic Acid Hydro-Lyase (Monocyte_r1418), EC 4.2.1.1
   Hydrogen Ion + Hydrogen carbonate ⇌ H2O + CO2  (extracellular space)
   Genes: CA12 or CA2 or CA9 or CA14 or CA6 or CA1 or CA4 or CA7 or CA8 or CA13

965. Carboxypeptidase A (Monocyte_RE2270E)
   H2O + Kinetensin ⇌ L-Leucine + Kinetensin 1-8  (extracellular space)
   Genes: CPA1 or CPA2 or CPA6 or CPA5

966. R Group Phosphotase 1 (Platelet_R_group_phosphotase_1), EC 3.1.6.8
   ATP + CoA + R Total → AMP + Pyrophosphate + R Total Coenzyme A  (cytosol)

967. R Group Phosphotase 2 (Platelet_R_group_phosphotase_2)
   ATP + CoA + R Total 2 Position → AMP + Pyrophosphate + R Total 2 Coenzyme A  (cytosol)

968. Carboxylic Acid Dissociation (Platelet_H2CO3Dm), EC 4.2.1.1
   H2O + CO2 → Hydrogen Ion + Hydrogen carbonate  (mitochondrion)
   Genes: CA5A or CA5B

969. Oxalosuccinate:NADP+ Oxidoreductase (Decarboxylating) (Platelet_r0083), EC 1.1.1.42
   Hydrogen Ion + Oxalosuccinic acid → Oxoglutaric acid + CO2  (mitochondrion)
   Genes: (IDH3G and IDH3B and IDH3A) or IDH1 or IDH2

970. Ec:1.1.1.42 (Platelet_r0425)
   NAD + Isocitric acid ⇌ Hydrogen Ion + NADH + Oxalosuccinic acid  (mitochondrion)
   Genes: (IDH3G and IDH3B and IDH3A) or IDH1 or IDH2

971. Inorganic Triphosphatase (Platelet_PPA2), EC 3.6.1.25
   H2O + Triphosphate → Hydrogen Ion + Phosphate + Pyrophosphate  (cytosol)

972. Acetate:Coa Ligase (AMP-Forming) (Platelet_r0097), EC 6.2.1.1
   Hydrogen Ion + ATP + Acetic acid → Pyrophosphate + Acetyl adenylate  (cytosol)
   Genes: ACSS2 or ACSS1